Pathway: Propanoate metabolism - Arthrobacter sp. 'calajunan' LS16
KEGG pathway arl00640
Organism: Arthrobacter sp. 'calajunan' LS16 (Prokaryotes > Bacteria > Actinomycetota > Arthrobacter)
Derived from the reference map by orthology, which does not show that the pathway is active here.
Only part of this genome's gene assignments is listed here.
Class: Metabolism > Carbohydrate metabolism

## Reactions
  Propanoyl-CoA <=> Propenoyl-CoA. Propanoyl-CoA + Oxygen <=> Propenoyl-CoA + Hydrogen peroxide (R12356, EC 1.3.3.6). Catalysed by acyl-CoA oxidase: AFL94_08095.
  3-Oxopropanoate => Acetyl-CoA. 3-Oxopropanoate + CoA + NAD+ <=> Acetyl-CoA + CO2 + NADH + H+ (R00705, EC 1.2.1.18, 1.2.1.27). Catalysed by malonate-semialdehyde dehydrogenase (acetylating) / methylmalonate-semialdehyde dehydrogenase: AFL94_13325, AFL94_16795.
  3-Oxopropanoate => Acetyl-CoA. 3-Oxopropanoate + CoA + NADP+ <=> Acetyl-CoA + CO2 + NADPH + H+ (R00706, EC 1.2.1.18). Catalysed by malonate-semialdehyde dehydrogenase (acetylating) / methylmalonate-semialdehyde dehydrogenase: AFL94_13325, AFL94_16795.
  Propanoyl-CoA => (S)-Methylmalonyl-CoA. ATP + Propanoyl-CoA + HCO3- <=> ADP + Orthophosphate + (S)-Methylmalonyl-CoA (R01859, EC 6.4.1.3). Catalysed by acetyl-CoA/propionyl-CoA/long-chain acyl-CoA carboxylase, biotin carboxylase, biotin carboxyl carrier protein: AFL94_03080, AFL94_03910; propionyl-CoA/long-chain acyl-CoA carboxylase carboxyl transferase subunit: AFL94_03985.
  Oxaloacetate + Propanoyl-CoA <=> 2-Methylcitrate. 2-Methylcitrate + CoA <=> Propanoyl-CoA + Oxaloacetate + H2O (R00931, EC 2.3.3.5). Catalysed by 2-methylcitrate synthase: AFL94_05535.
  2-Methylcitrate => (Z)-But-2-ene-1,2,3-tricarboxylate. 2-Methylcitrate <=> (Z)-But-2-ene-1,2,3-tricarboxylate + H2O (R04424, EC 4.2.1.79). Catalysed by 2-methylcitrate dehydratase: AFL94_05545.
  (Z)-But-2-ene-1,2,3-tricarboxylate <=> (2S,3R)-3-Hydroxybutane-1,2,3-tricarboxylate. (2S,3R)-3-Hydroxybutane-1,2,3-tricarboxylate <=> (Z)-But-2-ene-1,2,3-tricarboxylate + H2O (R04425, EC 4.2.1.99). Catalysed by aconitate hydratase A / 2-methylisocitrate dehydratase: acnA (AFL94_10600).
  (2S,3R)-3-Hydroxybutane-1,2,3-tricarboxylate <=> Succinate. (2S,3R)-3-Hydroxybutane-1,2,3-tricarboxylate <=> Pyruvate + Succinate (R00409, EC 4.1.3.30). Catalysed by isocitrate/methylisocitrate lyase: AFL94_01655; methylisocitrate lyase: AFL94_05540.
  Propanoyl-CoA <=> Propionyladenylate. Propionyladenylate + CoA <=> AMP + Propanoyl-CoA (R00926, EC 6.2.1.1, 6.2.1.17). Catalysed by acetyl-CoA synthetase: AFL94_01315, AFL94_07480, AFL94_07485, AFL94_12845; propionyl-CoA synthetase: prpE (AFL94_05555).
  Propionyladenylate <=> Propanoate. ATP + Propanoate <=> Diphosphate + Propionyladenylate (R01354, EC 6.2.1.1, 6.2.1.17). Catalysed by acetyl-CoA synthetase: AFL94_01315, AFL94_07480, AFL94_07485, AFL94_12845; propionyl-CoA synthetase: prpE.
  Propanoate <=> Propanoyl-CoA. ATP + Propanoate + CoA <=> ADP + Orthophosphate + Propanoyl-CoA (R00920, EC 6.2.1.13). Catalysed by acetate---CoA ligase (ADP-forming): AFL94_15420.
  Thiamin diphosphate + 2-Oxobutanoate => 2-(alpha-Hydroxypropyl)thiamine diphosphate. 2-Oxobutanoate + Thiamin diphosphate <=> 2-(alpha-Hydroxypropyl)thiamine diphosphate + CO2 (R10996, EC 1.2.4.4). Catalysed by 2-oxoisovalerate dehydrogenase E1 component subunit alpha: AFL94_04550, AFL94_12490, AFL94_14705; 2-oxoisovalerate dehydrogenase E1 component subunit beta: AFL94_04555, AFL94_12485, AFL94_14700.
  2-(alpha-Hydroxypropyl)thiamine diphosphate + Enzyme N6-(lipoyl)lysine <=> Enzyme N6-(S-propyldihydrolipoyl)lysine + Thiamin diphosphate (R10997, EC 1.2.4.4). Catalysed by 2-oxoisovalerate dehydrogenase E1 component subunit alpha: AFL94_04550, AFL94_12490, AFL94_14705; 2-oxoisovalerate dehydrogenase E1 component subunit beta: AFL94_04555, AFL94_12485, AFL94_14700.
  Enzyme N6-(S-propyldihydrolipoyl)lysine => Enzyme N6-(dihydrolipoyl)lysine + Propanoyl-CoA. Propanoyl-CoA + Enzyme N6-(dihydrolipoyl)lysine <=> CoA + Enzyme N6-(S-propyldihydrolipoyl)lysine (R10998, EC 2.3.1.168). Catalysed by 2-oxoisovalerate dehydrogenase E2 component (dihydrolipoyl transacylase): AFL94_04560, AFL94_12480, AFL94_14695.
  Enzyme N6-(dihydrolipoyl)lysine => Enzyme N6-(lipoyl)lysine. Enzyme N6-(dihydrolipoyl)lysine + NAD+ <=> Enzyme N6-(lipoyl)lysine + NADH + H+ (R07618, EC 1.8.1.4). Catalysed by dihydrolipoyl dehydrogenase: AFL94_10740.
  beta-Alanine <=> 3-Oxopropanoate. beta-Alanine + 2-Oxoglutarate <=> 3-Oxopropanoate + L-Glutamate (R00908, EC 2.6.1.19). Catalysed by 4-aminobutyrate aminotransferase / (S)-3-amino-2-methylpropionate transaminase / 5-aminovalerate transaminase: AFL94_02775, AFL94_12405.
  Acetyl-CoA => Malonyl-CoA. ATP + Acetyl-CoA + HCO3- <=> ADP + Orthophosphate + Malonyl-CoA (R00742, EC 6.4.1.2). Catalysed by acetyl-CoA/propionyl-CoA/long-chain acyl-CoA carboxylase, biotin carboxylase, biotin carboxyl carrier protein: AFL94_03080, AFL94_03910.
  (S)-Methylmalonate semialdehyde => Propanoyl-CoA. (S)-Methylmalonate semialdehyde + CoA + NAD+ <=> Propanoyl-CoA + CO2 + NADH + H+ (R00935, EC 1.2.1.27). Catalysed by malonate-semialdehyde dehydrogenase (acetylating) / methylmalonate-semialdehyde dehydrogenase: AFL94_13325, AFL94_16795.
  Succinate <=> Succinyl-CoA. ATP + Succinate + CoA <=> ADP + Orthophosphate + Succinyl-CoA (R00405, EC 6.2.1.5). Catalysed by succinyl-CoA synthetase alpha subunit: AFL94_02720; succinyl-CoA synthetase beta subunit: AFL94_02715.

## Modules complete in this genome
  Methylcitrate cycle (M00982)
